De Novo Triacylglycerol Biosynthesis TG(22:0/i-18:0/a-15:0) (PW163239)

Organism: Bos taurus
Category: Metabolic
Propagated by homology from PW037568

Description:
A triglyceride (TG, triacylglycerol, TAG, or triacylglyceride) is an ester derived from glycerol and three fatty acids. Triglycerides are the main constituents of body fat in humans and other animals, as well as vegetable fat. They are also present in the blood to enable the bidirectional transference of adipose fat and blood glucose from the liver, and are a major component of human skin oils. (Wikipedia) De novo biosynthesis of triglycerides is also known as the phosphatidic acid pathway, and it is mainly associated with the liver and adipose tissue. All membrane-localized enzymes are coloured dark green in the image. First, dihydroxyacetone phosphate (or glycerone phosphate) from glycolysis is used by the cytosolic enzyme glycerol-3-phosphate dehydrogenase [NAD(+)] to synthesize sn-glycerol 3-phosphate. Second, the mitochondrial outer membrane enzyme glycerol-3-phosphate acyltransferase esterifies an acyl-group to the sn-1 position of sn-glycerol 3-phosphate to form 1-acyl-sn-glycerol 3-phosphate (lysophosphatidic acid or LPA). The next three steps are localized to the endoplasmic reticulum membrane. The enzyme 1-acyl-sn-glycerol-3-phosphate acyltransferase converts LPA into phosphatidic acid (1,2-diacyl-sn-glycerol 3-phosphate) by esterifying an acyl-group to the sn-2 position of the glycerol backbone. Next, magnesium-dependent phosphatidate phosphatase catalyzes the conversion of phosphatidic acid into diacylglycerol. Last, the enzyme diacylglycerol O-acyltransferase synthesizes triacylglycerol from diacylglycerol and a fatty acyl-CoA.

Reactions among these elements:
1. Dihydroxyacetone phosphate + NADH => Glycerol 3-phosphate + NAD; enzyme: Glycerol-3-phosphate dehydrogenase [NAD(+)], cytoplasmic (GPD1)
2. Docosanoyl-CoA + Glycerol 3-phosphate => Coenzyme A + LysoPA(22:0/0:0); enzyme: Glycerol-3-phosphate acyltransferase (GNPAT)
3. LysoPA(22:0/0:0) + Isooctadecanoyl-CoA => Coenzyme A + PA(22:0/i-18:0); enzyme: 1-Acyl-sn-glycerol-3-phosphate acyltransferase (AGPAT1)
4. PA(22:0/i-18:0) + Water => DG(22:0/i-18:0/0:0) + Phosphate; enzyme: Phosphatidate phosphatase
5. DG(22:0/i-18:0/0:0) + Anteisopentadecanoyl-CoA => TG(22:0/i-18:0/a-15:0) + Coenzyme A; enzyme: Diacylglycerol O-acyltransferase

Proteins:
Glycerol-3-phosphate dehydrogenase [NAD(+)], cytoplasmic (GPD1, Q5EA88)

Metabolites:
Anteisopentadecanoyl-CoA; Coenzyme A; DG(22:0/i-18:0/0:0); Dihydroxyacetone phosphate; Docosanoyl-CoA; Glycerol 3-phosphate; Hydrogen Ion; Isooctadecanoyl-CoA; LysoPA(22:0/0:0); NAD; NADH; PA(22:0/i-18:0); Phosphate; TG(22:0/i-18:0/a-15:0); Water